Valine, leucine and isoleucine degradation - Xanthomonas hortorum
KEGG pathway xhr00280
Organism: Xanthomonas hortorum (Prokaryotes > Bacteria > other Gammaproteobacteria > Xanthomonas)
Genes are placed on KEGG's reference pathway by orthology. The organism may not use every step.
Class: Metabolism > Amino acid metabolism

Leucine degradation, leucine => acetoacetate + acetyl-CoA (module M00036, complete in this genome)
(1) L-Leucine <=> 4-Methyl-2-oxopentanoate. L-Leucine + 2-Oxoglutarate <=> 4-Methyl-2-oxopentanoate + L-Glutamate (R01090, EC 2.6.1.42). Catalysed by branched-chain amino acid aminotransferase: XJ27_10785.
(2) 4-Methyl-2-oxopentanoate + Enzyme N6-(lipoyl)lysine => [Dihydrolipoyllysine-residue (2-methylpropanoyl)transferase] S-(3-methylbutanoyl)dihydrolipoyllysine. 4-Methyl-2-oxopentanoate + Thiamin diphosphate <=> 3-Methyl-1-hydroxybutyl-ThPP + CO2 (R07601, EC 1.2.4.4). Catalysed by 2-oxoisovalerate dehydrogenase E1 component subunit alpha: XJ27_17895; 2-oxoisovalerate dehydrogenase E1 component subunit beta: XJ27_17900. Then: 3-Methyl-1-hydroxybutyl-ThPP + Enzyme N6-(lipoyl)lysine <=> [Dihydrolipoyllysine-residue (2-methylpropanoyl)transferase] S-(3-methylbutanoyl)dihydrolipoyllysine + Thiamin diphosphate (R07602, EC 1.2.4.4). Catalysed by 2-oxoisovalerate dehydrogenase E1 component subunit alpha: XJ27_17895; 2-oxoisovalerate dehydrogenase E1 component subunit beta: XJ27_17900.
(3) [Dihydrolipoyllysine-residue (2-methylpropanoyl)transferase] S-(3-methylbutanoyl)dihydrolipoyllysine => 3-Methylbutanoyl-CoA + Enzyme N6-(dihydrolipoyl)lysine. 3-Methylbutanoyl-CoA + Enzyme N6-(dihydrolipoyl)lysine <=> CoA + [Dihydrolipoyllysine-residue (2-methylpropanoyl)transferase] S-(3-methylbutanoyl)dihydrolipoyllysine (R04097, EC 2.3.1.168). Catalysed by 2-oxoisovalerate dehydrogenase E2 component (dihydrolipoyl transacylase): XJ27_17910.
(4) Enzyme N6-(dihydrolipoyl)lysine => Enzyme N6-(lipoyl)lysine. Enzyme N6-(dihydrolipoyl)lysine + NAD+ <=> Enzyme N6-(lipoyl)lysine + NADH + H+ (R07618, EC 1.8.1.4). Catalysed by dihydrolipoyl dehydrogenase: XJ27_00990, XJ27_12380.
(5) From the product of step 3: 3-Methylbutanoyl-CoA => 3-Methylcrotonyl-CoA. 3-Methylbutanoyl-CoA + FAD <=> 3-Methylcrotonyl-CoA + FADH2 (R04095, EC 1.3.8.4). Catalysed by isovaleryl-CoA dehydrogenase: XJ27_17005.
(6) 3-Methylcrotonyl-CoA => 3-Methylglutaconyl-CoA. ATP + 3-Methylcrotonyl-CoA + HCO3- <=> ADP + Orthophosphate + 3-Methylglutaconyl-CoA (R04138, EC 6.4.1.4). Catalysed by 3-methylcrotonyl-CoA carboxylase alpha subunit: XJ27_16995; 3-methylcrotonyl-CoA carboxylase beta subunit: XJ27_17000.
(7) 3-Methylglutaconyl-CoA <=> (S)-3-Hydroxy-3-methylglutaryl-CoA. (S)-3-Hydroxy-3-methylglutaryl-CoA <=> 3-Methylglutaconyl-CoA + H2O (R02085, EC 4.2.1.18). Catalysed by methylglutaconyl-CoA hydratase: XJ27_02795.
(8) (S)-3-Hydroxy-3-methylglutaryl-CoA => Acetoacetate. (S)-3-Hydroxy-3-methylglutaryl-CoA <=> Acetyl-CoA + Acetoacetate (R01360, EC 4.1.3.4). Catalysed by hydroxymethylglutaryl-CoA lyase: XJ27_02790.

Further reactions
L-Leucine <=> 4-Methyl-2-oxopentanoate. L-Leucine + H2O + NAD+ <=> 4-Methyl-2-oxopentanoate + Ammonia + NADH + H+ (R01088, EC 1.4.1.9). Catalysed by leucine dehydrogenase: XJ27_08310.
3-Methyl-2-oxobutanoic acid + Thiamin diphosphate => 2-Methyl-1-hydroxypropyl-ThPP. 3-Methyl-2-oxobutanoic acid + Thiamin diphosphate <=> 2-Methyl-1-hydroxypropyl-ThPP + CO2 (R07599, EC 1.2.4.4). Catalysed by 2-oxoisovalerate dehydrogenase E1 component subunit alpha: XJ27_17895; 2-oxoisovalerate dehydrogenase E1 component subunit beta: XJ27_17900.
2-Methyl-1-hydroxypropyl-ThPP + Enzyme N6-(lipoyl)lysine <=> [Dihydrolipoyllysine-residue (2-methylpropanoyl)transferase] S-(2-methylpropanoyl)dihydrolipoyllysine + Thiamin diphosphate (R07600, EC 1.2.4.4). Catalysed by 2-oxoisovalerate dehydrogenase E1 component subunit alpha: XJ27_17895; 2-oxoisovalerate dehydrogenase E1 component subunit beta: XJ27_17900.
(S)-3-Methyl-2-oxopentanoic acid + Thiamin diphosphate => 2-Methyl-1-hydroxybutyl-ThPP. (S)-3-Methyl-2-oxopentanoic acid + Thiamin diphosphate <=> 2-Methyl-1-hydroxybutyl-ThPP + CO2 (R07603, EC 1.2.4.4). Catalysed by 2-oxoisovalerate dehydrogenase E1 component subunit alpha: XJ27_17895; 2-oxoisovalerate dehydrogenase E1 component subunit beta: XJ27_17900.
Enzyme N6-(lipoyl)lysine + 2-Methyl-1-hydroxybutyl-ThPP => [Dihydrolipoyllysine-residue (2-methylpropanoyl)transferase] S-(2-methylbutanoyl)dihydrolipoyllysine + Thiamin diphosphate. 2-Methyl-1-hydroxybutyl-ThPP + Enzyme N6-(lipoyl)lysine <=> [Dihydrolipoyllysine-residue (2-methylpropanoyl)transferase] S-(2-methylbutanoyl)dihydrolipoyllysine + Thiamin diphosphate (R07604, EC 1.2.4.4). Catalysed by 2-oxoisovalerate dehydrogenase E1 component subunit alpha: XJ27_17895; 2-oxoisovalerate dehydrogenase E1 component subunit beta: XJ27_17900.
[Dihydrolipoyllysine-residue (2-methylpropanoyl)transferase] S-(2-methylbutanoyl)dihydrolipoyllysine => (S)-2-Methylbutanoyl-CoA + Enzyme N6-(dihydrolipoyl)lysine. (S)-2-Methylbutanoyl-CoA + Enzyme N6-(dihydrolipoyl)lysine <=> CoA + [Dihydrolipoyllysine-residue (2-methylpropanoyl)transferase] S-(2-methylbutanoyl)dihydrolipoyllysine (R03174, EC 2.3.1.168). Catalysed by 2-oxoisovalerate dehydrogenase E2 component (dihydrolipoyl transacylase): XJ27_17910.
2-Methylbut-2-enoyl-CoA => (2S,3S)-3-Hydroxy-2-methylbutanoyl-CoA. (2S,3S)-3-Hydroxy-2-methylbutanoyl-CoA <=> 2-Methylbut-2-enoyl-CoA + H2O (R04204, EC 4.2.1.17). Catalysed by 3-hydroxyacyl-CoA dehydrogenase / enoyl-CoA hydratase / 3-hydroxybutyryl-CoA epimerase: XJ27_08480.
(2S,3S)-3-Hydroxy-2-methylbutanoyl-CoA <=> 2-Methylacetoacetyl-CoA. (2S,3S)-3-Hydroxy-2-methylbutanoyl-CoA + NAD+ <=> 2-Methylacetoacetyl-CoA + NADH + H+ (R04203, EC 1.1.1.35). Catalysed by 3-hydroxyacyl-CoA dehydrogenase / enoyl-CoA hydratase / 3-hydroxybutyryl-CoA epimerase: XJ27_08480.
2-Methylacetoacetyl-CoA => Propanoyl-CoA + Acetyl-CoA. Propanoyl-CoA + Acetyl-CoA <=> CoA + 2-Methylacetoacetyl-CoA (R00927, EC 2.3.1.16). Catalysed by acetyl-CoA acyltransferase: XJ27_03500.
Acetyl-CoA <=> Acetoacetyl-CoA. 2 Acetyl-CoA <=> CoA + Acetoacetyl-CoA (R00238, EC 2.3.1.16, 2.3.1.9). Catalysed by acetyl-CoA C-acetyltransferase: XJ27_08320, XJ27_16745; acetyl-CoA acyltransferase: XJ27_03500.
[Dihydrolipoyllysine-residue (2-methylpropanoyl)transferase] S-(2-methylpropanoyl)dihydrolipoyllysine => 2-Methylpropanoyl-CoA + Enzyme N6-(dihydrolipoyl)lysine. 2-Methylpropanoyl-CoA + Enzyme N6-(dihydrolipoyl)lysine <=> CoA + [Dihydrolipoyllysine-residue (2-methylpropanoyl)transferase] S-(2-methylpropanoyl)dihydrolipoyllysine (R02662, EC 2.3.1.168). Catalysed by 2-oxoisovalerate dehydrogenase E2 component (dihydrolipoyl transacylase): XJ27_17910.
2-Methylprop-2-enoyl-CoA => (S)-3-Hydroxyisobutyryl-CoA. 2-Methylprop-2-enoyl-CoA + H2O <=> (S)-3-Hydroxyisobutyryl-CoA (R04224, EC 4.2.1.17). Catalysed by 3-hydroxyacyl-CoA dehydrogenase / enoyl-CoA hydratase / 3-hydroxybutyryl-CoA epimerase: XJ27_08480.
(S)-3-Hydroxyisobutyrate <=> (S)-Methylmalonate semialdehyde. (S)-3-Hydroxyisobutyrate + NAD+ <=> (S)-Methylmalonate semialdehyde + NADH + H+ (R05066, EC 1.1.1.31). Catalysed by 3-hydroxyisobutyrate dehydrogenase: XJ27_08515.
(S)-Methylmalonate semialdehyde => Methylmalonate. (S)-Methylmalonate semialdehyde + NAD+ + H2O <=> Methylmalonate + NADH + H+ (R03869, EC 1.2.1.3). Catalysed by aldehyde dehydrogenase (NAD+): XJ27_10985.
3-Methylcrotonyl-CoA <=> 3-Hydroxyisovaleryl-CoA. 3-Hydroxyisovaleryl-CoA <=> 3-Methylcrotonyl-CoA + H2O (R04137, EC 4.2.1.17). Catalysed by 3-hydroxyacyl-CoA dehydrogenase / enoyl-CoA hydratase / 3-hydroxybutyryl-CoA epimerase: XJ27_08480.
Acetoacetate <=> Acetoacetyl-CoA. Succinyl-CoA + Acetoacetate <=> Succinate + Acetoacetyl-CoA (R00410, EC 2.8.3.5). Catalysed by 3-oxoacid CoA-transferase subunit A: XJ27_11980; 3-oxoacid CoA-transferase subunit B: XJ27_11975.
L-Valine <=> 3-Methyl-2-oxobutanoic acid. L-Valine + 2-Oxoglutarate <=> 3-Methyl-2-oxobutanoic acid + L-Glutamate (R01214, EC 2.6.1.42). Catalysed by branched-chain amino acid aminotransferase: XJ27_10785.
L-Valine <=> 3-Methyl-2-oxobutanoic acid. L-Valine + H2O + NAD+ <=> 3-Methyl-2-oxobutanoic acid + Ammonia + NADH + H+ (R01434, EC 1.4.1.9). Catalysed by leucine dehydrogenase: XJ27_08310.
2-Methyl-3-oxopropanoate => Propanoyl-CoA. 2-Methyl-3-oxopropanoate + CoA + NAD+ <=> Propanoyl-CoA + CO2 + NADH + H+ (R00922, EC 1.2.1.27). Catalysed by malonate-semialdehyde dehydrogenase (acetylating) / methylmalonate-semialdehyde dehydrogenase: XJ27_08535.
L-Isoleucine <=> (S)-3-Methyl-2-oxopentanoic acid. L-Isoleucine + 2-Oxoglutarate <=> (S)-3-Methyl-2-oxopentanoic acid + L-Glutamate (R02199, EC 2.6.1.42). Catalysed by branched-chain amino acid aminotransferase: XJ27_10785.
L-3-Aminoisobutanoate <=> (S)-Methylmalonate semialdehyde. L-Alanine + (S)-Methylmalonate semialdehyde <=> Pyruvate + L-3-Aminoisobutanoate (R04187, EC 2.6.1.18). Catalysed by beta-alanine--pyruvate transaminase: XJ27_06175.

Modules complete in this genome
Leucine degradation, leucine => acetoacetate + acetyl-CoA (M00036)
